One subsystem of Path2Models BMID000000142035, a genome-scale metabolic model of Cellulosilyticum lentocellum (strain ATCC 49066 / DSM 5427 / NCIMB 11756 / RHM5): 19 reactions and 29 genes.
The model assigns no subsystems; reactions are grouped by the KEGG pathway of their KEGG reaction, so a group may be only a fragment of its pathway. Arrows are two-way because the pipeline did not curate directions.

reaction | equation | compartment | EC | gene rule | PMID
D-fructose-1,6-bisphosphate D-glyceraldehyde-3-phosphate-lyase (glycerone-phosphate-forming) | D-fructofuranose 1,6-bisphosphate(4-) <-> D-glyceraldehyde 3-phosphate + glycerone phosphate | intracellular | 4.1.2.13 | Clole_1453 or MetaCyc_GIWK_1557_MONOMER | -
D-glyceraldehyde-3-phosphate aldose-ketose-isomerase | glycerone phosphate <-> D-glyceraldehyde 3-phosphate | intracellular | 5.3.1.1 | Clole_2833 or MetaCyc_GIWK_2947_MONOMER | -
D-Fructose 1-phosphate D-glyceraldehyde-3-phosphate-lyase | D-glyceraldehyde + glycerone phosphate <-> D-fructofuranose 1-phosphate(2-) | intracellular | 4.1.2.13 | Clole_1453 | -
Protein-N(pai)-phosphohistidine:sugar N(pai)-phosphotransferase | 2 H(+) + Protein histidine + D-fructofuranose 1-phosphate(2-) <-> beta-D-fructofuranose + Protein N(pi)-phospho-L-histidine | intracellular | 2.7.1.69 | Clole_3844 | -
alpha-D-Glucose aldose-ketose-isomerase | alpha-D-glucose <-> beta-D-fructofuranose | intracellular | 5.3.1.5 | Clole_0026 | -
ATP:D-fructose 6-phosphotransferase | H(+) + ADP + beta-D-fructofuranose 6-phosphate(2-) <-> beta-D-fructofuranose + ATP | intracellular | 2.7.1.1, 2.7.1.4 | Clole_0213 or Clole_3356 or MetaCyc_GIWK_265_MONOMER or MetaCyc_GIWK_3498_MONOMER | -
ATP:D-fructose 1-phosphotransferase | H(+) + ADP + D-fructofuranose 1-phosphate(2-) <-> beta-D-fructofuranose + ATP | intracellular | 2.7.1.3 | Clole_3844 | -
ATP:D-fructose-1-phosphate 6-phosphotransferase | H(+) + D-fructofuranose 1,6-bisphosphate(4-) + ADP <-> ATP + D-fructofuranose 1-phosphate(2-) | intracellular | 2.7.1.56 | Clole_3843 or MetaCyc_GIWK_3987_MONOMER | -
ATP:D-fructose-6-phosphate 1-phosphotransferase | H(+) + D-fructofuranose 1,6-bisphosphate(4-) + ADP <-> ATP + beta-D-fructofuranose 6-phosphate(2-) | intracellular | 2.7.1.11 | Clole_2584 or Clole_2600 or Clole_2999 or MetaCyc_GIWK_2696_MONOMER | -
D-Fructose-1,6-bisphosphate 1-phosphohydrolase | H2O + D-fructofuranose 1,6-bisphosphate(4-) <-> beta-D-fructofuranose 6-phosphate(2-) + phosphate | intracellular | 3.1.3.11 | Clole_2999 or Clole_2584 or Clole_2600 or MetaCyc_GIWK_3114_MONOMER | -
D-mannose-6-phosphate aldose-ketose-isomerase | beta-D-fructofuranose 6-phosphate(2-) <-> D-mannopyranose 6-phosphate(2-) | intracellular | 5.3.1.8 | Clole_3360 or MetaCyc_GIWK_3502_MONOMER | -
D-mannose 6-phosphate 1,6-phosphomutase | alpha-D-mannose 1-phosphate(2-) <-> D-mannopyranose 6-phosphate(2-) | intracellular | 5.4.2.8 | MetaCyc_GIWK_3497_MONOMER | -
diphosphate:D-fructose-6-phosphate 1-phosphotransferase | H(+) + D-fructofuranose 1,6-bisphosphate(4-) + phosphate <-> diphosphate(3-) + beta-D-fructofuranose 6-phosphate(2-) | intracellular | 2.7.1.90 | Clole_2584 or Clole_2600 or Clole_2999 or MetaCyc_GIWK_2712_MONOMER | -
GTP:alpha-D-mannose-1-phosphate guanylyltransferase | H(+) + GTP + alpha-D-mannose 1-phosphate(2-) <-> diphosphate(3-) + GDP-alpha-D-mannose | intracellular | 2.7.7.13 | Clole_3817 or MetaCyc_GIWK_3961_MONOMER | -
GDP-mannose 4,6-hydro-lyase (GDP-4-dehydro-6-deoxy-D-mannose-forming) | H2O + GDP-4-dehydro-6-deoxy-alpha-D-mannose(2-) <-> GDP-alpha-D-mannose | intracellular | 4.2.1.47 | Clole_3816 or MetaCyc_GIWK_3959_MONOMER or MetaCyc_GIWK_3960_MONOMER | -
GDP:D-mannose-1-phosphate guanylyltransferase | H(+) + GDP-alpha-D-mannose + phosphate <-> H(+) + GDP(2-) + alpha-D-mannose 1-phosphate(2-) | intracellular | 2.7.7.22 | Clole_3817 | -
beta-D-mannan hydrolases | H2O + 1,4-beta-D-Mannan <-> D-mannopyranose | intracellular | 3.2.1.25, 3.2.1.78 | Clole_1968 | -
R03234 | H(+) + NADPH + L-sorbose 1-phosphate <-> D-glucitol 6-phosphate + NADP(+) | intracellular | 1.1.1.- | Clole_1288 or Clole_3219 | -
R02438 | L-rhamnofuranose <-> L-rhamnopyranose | intracellular | - | - | -

Genes: Clole_1453, MetaCyc_GIWK_1557_MONOMER, Clole_2833, MetaCyc_GIWK_2947_MONOMER, Clole_2584, Clole_2600, Clole_2999, MetaCyc_GIWK_2696_MONOMER, MetaCyc_GIWK_3114_MONOMER, Clole_3844, Clole_0026, Clole_1968, Clole_0213, Clole_3356, MetaCyc_GIWK_265_MONOMER, MetaCyc_GIWK_3498_MONOMER, Clole_3360, MetaCyc_GIWK_3502_MONOMER, Clole_3816, MetaCyc_GIWK_3959_MONOMER, MetaCyc_GIWK_3960_MONOMER, Clole_3817, MetaCyc_GIWK_3961_MONOMER, Clole_3843, MetaCyc_GIWK_3987_MONOMER, Clole_1288, Clole_3219, MetaCyc_GIWK_2712_MONOMER, MetaCyc_GIWK_3497_MONOMER

Subsystem: Fructose and mannose metabolism